AGORA2 Blautia massiliensis GD9: Exchange/demand reaction
Organism: Blautia massiliensis GD9
133 reactions and 120 genes.

reaction | equation | compartment | EC | gene rule | PMID
DM_atp_c_: Demand for ATP, Cytosolic | ATP + H2O => ADP + H+ + phosphate | cytosol | - | - | -
dreplication: DNA replication | => DNA replication | cytosol | - | BN3261_RS13465 and BN3261_RS03080 and BN3261_RS10160 and (BN3261_RS01010 or BN3261_RS13665 or BN3261_RS04025 or BN3261_RS14475 or BN3261_RS04140 or BN3261_RS00790 or BN3261_RS06480) and BN3261_RS13295 and (BN3261_RS16050 or BN3261_RS03565 or BN3261_RS10535) and BN3261_RS02715 and BN3261_RS05510 and (BN3261_RS04855 or BN3261_RS01220) and BN3261_RS13470 and (BN3261_RS17225 or BN3261_RS08385 or BN3261_RS15105) and BN3261_RS07490 and unknown genes and (BN3261_RS00685 or BN3261_RS13270) and (BN3261_RS03050 or BN3261_RS12890) and unknown gene and BN3261_RS05515 and BN3261_RS09765 and (BN3261_RS15330 or BN3261_RS10255) and (BN3261_RS00690 or BN3261_RS13275) and BN3261_RS15835 and unknown gene | -
pbiosynthesis: Protein biosynthesis | => Protein biosynthesis | cytosol | - | BN3261_RS11865 and BN3261_RS07535 and BN3261_RS01845 and BN3261_RS07345 and BN3261_RS01775 and BN3261_RS06035 and BN3261_RS08390 and BN3261_RS01930 and BN3261_RS09755 and BN3261_RS14835 and BN3261_RS00590 and BN3261_RS08370 and BN3261_RS11845 and BN3261_RS01905 and BN3261_RS04525 and BN3261_RS01915 and BN3261_RS01825 and BN3261_RS12825 and unknown gene and BN3261_RS04620 and BN3261_RS05670 and BN3261_RS15980 and (BN3261_RS00930 or BN3261_RS04530) and BN3261_RS06040 and BN3261_RS06030 and (BN3261_RS11980 or BN3261_RS15825) and BN3261_RS01790 and BN3261_RS02670 and BN3261_RS01795 and BN3261_RS08380 and BN3261_RS03560 and unknown gene and BN3261_RS11985 and BN3261_RS01780 and unknown gene and BN3261_RS14275 and BN3261_RS01850 and BN3261_RS07435 and BN3261_RS00925 and BN3261_RS01835 and BN3261_RS09320 and BN3261_RS02740 and BN3261_RS07205 and BN3261_RS01635 and BN3261_RS01805 and BN3261_RS14520 and BN3261_RS13480 and BN3261_RS01765 and BN3261_RS01800 and BN3261_RS01860 and BN3261_RS09325 and BN3261_RS01865 and BN3261_RS14525 and BN3261_RS01920 and BN3261_RS13575 and BN3261_RS01815 and BN3261_RS01785 and BN3261_RS01770 and BN3261_RS14345 and BN3261_RS15845 and BN3261_RS14840 and BN3261_RS01910 and BN3261_RS15650 and BN3261_RS01830 and BN3261_RS01810 and BN3261_RS00235 and BN3261_RS00920 and BN3261_RS00915 and BN3261_RS01855 and BN3261_RS01840 and BN3261_RS10275 and BN3261_RS01820 and BN3261_RS07195 and BN3261_RS05610 and BN3261_RS07900 and BN3261_RS15975 and BN3261_RS04575 | -
rtranscription: RNA transcription | => RNA transcription | cytosol | - | BN3261_RS14855 and BN3261_RS14850 and BN3261_RS00785 and BN3261_RS01925 and unknown gene and BN3261_RS03185 and BN3261_RS07420 and BN3261_RS02700 and BN3261_RS00630 and unknown genes and BN3261_RS07495 and BN3261_RS13485 | -
Boundary reactions, cytosol, leaves the system: 2-(Hydroxymethyl)phenol; 4-Hydroxy-benzyl alcohol; 5-deoxyribose; Hydroquinone; Biotin.
Boundary reactions, cytosol, both ways: 4,5-dihydroxy-2,3-pentanedione; Produced biomass; Peptidoglycan polymer (n-1 subunits).
Boundary reactions, extracellular space, both ways: 1,2-Diacyl-sn-glycerol (dioctadecanoyl, n-C18:0); (S)-propane-1,2-diol; meso-2,6-Diaminoheptanedioate; Tyr-194 of apo-glycogenin protein (primer for glycogen synthesis); Acetate; Acetaldehyde; N-acetyl-D-glucosamine; Adenosylcobalamin; D-alanine; L-alanine; L-alanyl-L-aspartate; L-alanyl-L-glutamine; L-alanyl-L-glutamate; L-alanylglycine; L-alanyl-L-histidine; L-alanyl-L-leucine; L-alanyl-L-threonine; Allantoin; D-Arabinose; L-arabinose; Arabinotriose; Arbutin; L-arginine; Biotin; calcium(2+); Cob(I)alamin; Cob(II)alamin; Cadmium; cellobiose; L-cysteinylglycine; Chloride; Carbon dioxide; Co2+; cytosine; Cu2+; Dextrin; 2-deoxy-D-ribose; Erythritol; Ethanol; Fe2+; Fe3+; Folate; Formate; D-Fructose; L-fucose; galactitol; D-Glucosamine; glycolaldehyde; D-glucose; L-glutamate; Glycyl-L-asparagine; Glycyl-L-aspartate; Glycerol; Glycerol 3-phosphate; Gly-Cys; Glycyl-L-glutamine; Glycyl-L-glutamate; glycogen, structure 2 (glycogenin-1,6-{7[1,4-Glc], 4[1,4-Glc]}); glycogen, structure 4 (glycogenin-1,6-{2[1,4-Glc], [1,4-Glc]}); glycogen, structure 5 (glycogenin-2[1,4-Glc]); Glycylleucine; Glycyl-L-methionine; Glycylphenylalanine; Glycylproline; Glycyl-L-tyrosine; proton; Water; Hg2+; L-histidine; Hypoxanthine; L-isoleucine; Chicory inulin; potassium; D-lactate; Lactose; L-leucine; Maltose; Maltohexaose; maltotriose; D-Mannose; mannotriose (beta-1,4); L-methionine; L-methionyl-L-alanine; magnesium; Mn2+; D-Mannitol; Molybdate; Menaquinone 7; Sodium; Ammonium; Nitrite; O2; Ornithine; Lead; L-phenylalanine; Protoheme; hydrogenphosphate; L-proline; Putrescine; Ubiquinone-8; Raffinose; D-ribose; Riboflavin; L-Rhamnose; Salicin; D-glucitol; L-serine; Siroheme; sulfate; Spermidine; Succinate; Sucrose; D-tagatose; Thiamin; Trehalose; thiosulfate(2-); L-tyrosine; uracil; L-valine; aldehydo-D-xylose; Zinc.